De Novo Triacylglycerol Biosynthesis TG(i-24:0/i-18:0/i-22:0) (SMP0043175, PW044079)

Organism: Homo sapiens
Category: Metabolic

Summary:
A triglyceride (TG, triacylglycerol, TAG, or triacylglyceride) is an ester derived from glycerol and three fatty acids. Triglycerides are the main constituents of body fat in humans and other animals, as well as vegetable fat. They are also present in the blood to enable the bidirectional transference of adipose fat and blood glucose from the liver, and are a major component of human skin oils. (Wikipedia) De novo biosynthesis of triglycerides is also known as the phosphatidic acid pathway, and it is mainly associated with the liver and adipose tissue. All membrane-localized enzymes are coloured dark green in the image. First, dihydroxyacetone phosphate (or glycerone phosphate) from glycolysis is used by the cytosolic enzyme glycerol-3-phosphate dehydrogenase [NAD(+)] to synthesize sn-glycerol 3-phosphate. Second, the mitochondrial outer membrane enzyme glycerol-3-phosphate acyltransferase esterifies an acyl-group to the sn-1 position of sn-glycerol 3-phosphate to form 1-acyl-sn-glycerol 3-phosphate (lysophosphatidic acid or LPA). The next three steps are localized to the endoplasmic reticulum membrane. The enzyme 1-acyl-sn-glycerol-3-phosphate acyltransferase converts LPA into phosphatidic acid (1,2-diacyl-sn-glycerol 3-phosphate) by esterifying an acyl-group to the sn-2 position of the glycerol backbone. Next, magnesium-dependent phosphatidate phosphatase catalyzes the conversion of phosphatidic acid into diacylglycerol. Last, the enzyme diacylglycerol O-acyltransferase synthesizes triacylglycerol from diacylglycerol and a fatty acyl-CoA.

Reactions:
1. NADH + Dihydroxyacetone phosphate + Hydrogen Ion => NAD + Glycerol 3-phosphate; catalyst: Glycerol-3-phosphate dehydrogenase [NAD(+)], cytoplasmic (GPD1)
2. Isotetracosanoyl-CoA + Glycerol 3-phosphate => Coenzyme A + LPA(i-24:0/0:0); catalyst: Glycerol-3-phosphate acyltransferase 1, mitochondrial (GPAM)
3. Isooctadecanoyl-CoA + LPA(i-24:0/0:0) => Coenzyme A + PA(i-24:0/i-18:0); catalyst: 1-acyl-sn-glycerol-3-phosphate acyltransferase alpha (AGPAT1)
4. Water + PA(i-24:0/i-18:0) => DG(i-24:0/i-18:0/0:0) + Phosphate; catalyst: Phosphatidate phosphatase LPIN1 (LPIN1)
5. DG(i-24:0/i-18:0/0:0) + Isodocosanoyl-CoA => Coenzyme A + TG(i-24:0/i-18:0/i-22:0); catalyst: Diacylglycerol O-acyltransferase 1 (DGAT1)

Linked pathways:
Glycolysis via Dihydroxyacetone phosphate

Proteins:
Glycerol-3-phosphate acyltransferase 1, mitochondrial (GPAM, Q9HCL2); Glycerol-3-phosphate dehydrogenase [NAD(+)], cytoplasmic (GPD1, P21695); 1-acyl-sn-glycerol-3-phosphate acyltransferase alpha (AGPAT1, Q99943); Diacylglycerol O-acyltransferase 1 (DGAT1, O75907); Phosphatidate phosphatase LPIN1 (LPIN1, Q14693)

Metabolites:
Coenzyme A; DG(i-24:0/i-18:0/0:0); Dihydroxyacetone phosphate; Glycerol 3-phosphate; Hydrogen Ion; Isodocosanoyl-CoA; Isooctadecanoyl-CoA; Isotetracosanoyl-CoA; LPA(i-24:0/0:0); NAD; NADH; PA(i-24:0/i-18:0); Phosphate; TG(i-24:0/i-18:0/i-22:0); Water

References:
PMID 18238778, PMID 21873652, PMID 16214399, PMID 8944226, PMID 24549054, PMID 7772607, PMID 14702039, PMID 17974005